Pathway: Microbial metabolism in diverse environments - Nocardioides aquaticus (part 1 of 2)
KEGG pathway naqu01120
Organism: Nocardioides aquaticus (Prokaryotes > Bacteria > Actinomycetota > Nocardioides)
Derived from the reference map by orthology, which does not show that the pathway is active here.
Class: Pathway map

[Pentose phosphate pathway (Pentose phosphate cycle) (module M00004, complete in this genome)]
1) beta-D-Glucose 6-phosphate <=> D-Glucono-1,5-lactone 6-phosphate. beta-D-Glucose 6-phosphate + NADP+ <=> D-Glucono-1,5-lactone 6-phosphate + NADPH + H+ (R02736, EC 1.1.1.363, 1.1.1.49). Catalysed by glucose-6-phosphate 1-dehydrogenase: zwf_1 (ENKNEFLB_00548), zwf_2 (ENKNEFLB_00898), zwf2 (ENKNEFLB_01175). Alternatively: beta-D-Glucose 6-phosphate + NAD+ <=> D-Glucono-1,5-lactone 6-phosphate + NADH + H+ (R10907, EC 1.1.1.363). Catalysed by glucose-6-phosphate 1-dehydrogenase: zwf_1, zwf_2, zwf2.
2) D-Glucono-1,5-lactone 6-phosphate <=> 6-Phospho-D-gluconate. D-Glucono-1,5-lactone 6-phosphate + H2O <=> 6-Phospho-D-gluconate (R02035, EC 3.1.1.31). Catalysed by 6-phosphogluconolactonase: pgl (ENKNEFLB_02502).
3) 6-Phospho-D-gluconate <=> D-Ribulose 5-phosphate. 6-Phospho-D-gluconate + NADP+ <=> D-Ribulose 5-phosphate + CO2 + NADPH + H+ (R01528, EC 1.1.1.44). Catalysed by 6-phosphogluconate dehydrogenase: ENKNEFLB_00003, gndA (ENKNEFLB_00981). Alternatively: 6-Phospho-D-gluconate + NAD+ <=> D-Ribulose 5-phosphate + CO2 + NADH + H+ (R10221, EC 1.1.1.343). Catalysed by 6-phosphogluconate dehydrogenase: ENKNEFLB_00003, gndA.
4) D-Ribulose 5-phosphate <=> D-Xylulose 5-phosphate (R01529, EC 5.1.3.1). Catalysed by ribulose-phosphate 3-epimerase: rpe (ENKNEFLB_02728).
5) From the product of step 3: D-Ribulose 5-phosphate <=> D-Ribose 5-phosphate. D-Ribose 5-phosphate <=> D-Ribulose 5-phosphate (R01056, EC 5.3.1.6). Catalysed by ribose 5-phosphate isomerase B: rpiB (ENKNEFLB_03386).
6) D-Ribose 5-phosphate + D-Xylulose 5-phosphate <=> Sedoheptulose 7-phosphate + D-Glyceraldehyde 3-phosphate. Sedoheptulose 7-phosphate + D-Glyceraldehyde 3-phosphate <=> D-Ribose 5-phosphate + D-Xylulose 5-phosphate (R01641, EC 2.2.1.1). Catalysed by transketolase: tkt (ENKNEFLB_02499).
7) Sedoheptulose 7-phosphate + D-Glyceraldehyde 3-phosphate <=> D-Erythrose 4-phosphate + D-Fructose 6-phosphate (R08575, EC 2.2.1.2). Catalysed by transaldolase: tal (ENKNEFLB_02500).
8) D-Erythrose 4-phosphate + D-Xylulose 5-phosphate <=> D-Fructose 6-phosphate + D-Glyceraldehyde 3-phosphate. D-Fructose 6-phosphate + D-Glyceraldehyde 3-phosphate <=> D-Erythrose 4-phosphate + D-Xylulose 5-phosphate (R01067, EC 2.2.1.1). Catalysed by transketolase: tkt.
9) D-Fructose 6-phosphate <=> alpha-D-Glucose 6-phosphate. alpha-D-Glucose 6-phosphate <=> D-Fructose 6-phosphate (R13199, EC 5.3.1.9). Catalysed by glucose-6-phosphate isomerase: pgi (ENKNEFLB_02501).
10) alpha-D-Glucose 6-phosphate <=> beta-D-Glucose 6-phosphate (R02739, EC 5.3.1.9). Catalysed by glucose-6-phosphate isomerase: pgi.

[Entner-Doudoroff pathway, glucose-6P => glyceraldehyde-3P + pyruvate (module M00008, complete in this genome)]
1) beta-D-Glucose 6-phosphate <=> D-Glucono-1,5-lactone 6-phosphate. Reaction R02736 (zwf_1, zwf_2, zwf2), as in step 1 of module M00004.
2) D-Glucono-1,5-lactone 6-phosphate <=> 6-Phospho-D-gluconate. Reaction R02035 (pgl), as in step 2 of module M00004.
3) 6-Phospho-D-gluconate <=> 2-Dehydro-3-deoxy-6-phospho-D-gluconate. 6-Phospho-D-gluconate <=> 2-Dehydro-3-deoxy-6-phospho-D-gluconate + H2O (R02036, EC 4.2.1.12). Catalysed by phosphogluconate dehydratase: edd (ENKNEFLB_00897).
4) 2-Dehydro-3-deoxy-6-phospho-D-gluconate <=> D-Glyceraldehyde 3-phosphate + Pyruvate (R05605, EC 4.1.2.14). Catalysed by 2-dehydro-3-deoxyphosphogluconate aldolase / (4S)-4-hydroxy-2-oxoglutarate aldolase: eda (ENKNEFLB_00896).

[Dissimilatory nitrate reduction, nitrate => ammonia (module M00530, complete in this genome)]
1) Nitrate <=> Nitrite. Nitrite + Acceptor + H2O <=> Nitrate + Reduced acceptor (R00798, EC 1.7.99.-). Catalysed by nitrate reductase / nitrite oxidoreductase, alpha subunit: narG (ENKNEFLB_03567); nitrate reductase / nitrite oxidoreductase, beta subunit: narY (ENKNEFLB_03566); nitrate reductase gamma subunit: narX_1 (ENKNEFLB_03564). Alternatively: Nitrate + Hydroquinone <=> Nitrite + Quinone + H2O (R09497, EC 1.7.5.1). Catalysed by nitrate reductase / nitrite oxidoreductase, alpha subunit: narG; nitrate reductase / nitrite oxidoreductase, beta subunit: narY; nitrate reductase gamma subunit: narX_1.
2) Nitrite <=> Ammonia. Ammonia + 3 NAD+ + 2 H2O <=> Nitrite + 3 NADH + 3 H+ (R00787, EC 1.7.1.15). Catalysed by nitrite reductase (NADH) large subunit: nasD (ENKNEFLB_00403); nitrite reductase (NADH) small subunit: nirD_1 (ENKNEFLB_00404), nirD_2 (ENKNEFLB_00913).

[CAM (Crassulacean acid metabolism), dark (module M00168, complete in this genome)]
1) Phosphoenolpyruvate + CO2 <=> Oxaloacetate. Orthophosphate + Oxaloacetate <=> H2O + Phosphoenolpyruvate + CO2 (R00345, EC 4.1.1.31). Catalysed by phosphoenolpyruvate carboxylase: ppc (ENKNEFLB_04037).
2) Oxaloacetate <=> (S)-Malate. (S)-Malate + NAD+ <=> Oxaloacetate + NADH + H+ (R00342, EC 1.1.1.37). Catalysed by malate dehydrogenase: mdh_1 (ENKNEFLB_01183).

[Reductive citrate cycle (Arnon-Buchanan cycle) (module M00173, partly present)]
1) Acetyl-CoA <=> Pyruvate. 2 Reduced ferredoxin + Acetyl-CoA + CO2 + 2 H+ <=> 2 Oxidized ferredoxin + Pyruvate + CoA (R01196, EC 1.2.7.11). Catalysed by 2-oxoglutarate/2-oxoacid ferredoxin oxidoreductase subunit alpha: korA (ENKNEFLB_04109); 2-oxoglutarate/2-oxoacid ferredoxin oxidoreductase subunit beta: korB (ENKNEFLB_04110).
2) Pyruvate <=> Phosphoenolpyruvate. ATP + Pyruvate + H2O <=> AMP + Phosphoenolpyruvate + Orthophosphate (R00199, EC 2.7.9.2). Catalysed by pyruvate, water dikinase: ppsA (ENKNEFLB_00286).
3) Phosphoenolpyruvate <=> Oxaloacetate. Reaction R00345 (ppc), as in step 1 of module M00168.
- Alternative to steps 2-3: Pyruvate <=> Oxaloacetate. ATP + Pyruvate + HCO3- <=> ADP + Orthophosphate + Oxaloacetate (R00344, EC 6.4.1.1). Catalysed by pyruvate carboxylase: cfiB_1 (ENKNEFLB_01229).
4) Oxaloacetate <=> (S)-Malate. Reaction R00342 (mdh_1), as in step 2 of module M00168.
5) (S)-Malate <=> Fumarate. (S)-Malate <=> Fumarate + H2O (R01082, EC 4.2.1.2). Catalysed by fumarate hydratase, class II: fumC (ENKNEFLB_03730).
6) Fumarate <=> Succinate. Quinone + Succinate <=> Hydroquinone + Fumarate (R02164, EC 1.3.5.1). Catalysed by succinate dehydrogenase flavoprotein subunit: frdA (ENKNEFLB_01194); succinate dehydrogenase iron-sulfur subunit: frdB (ENKNEFLB_01193); succinate dehydrogenase cytochrome b subunit: ENKNEFLB_01195.
7) Succinate <=> Succinyl-CoA. ATP + Succinate + CoA <=> ADP + Orthophosphate + Succinyl-CoA (R00405, EC 6.2.1.5). Catalysed by succinyl-CoA synthetase alpha subunit: sucD (ENKNEFLB_01174); succinyl-CoA synthetase beta subunit: sucC (ENKNEFLB_01173).
8) Succinyl-CoA <=> 2-Oxoglutarate. 2 Reduced ferredoxin + Succinyl-CoA + CO2 + 2 H+ <=> 2 Oxidized ferredoxin + 2-Oxoglutarate + CoA (R01197, EC 1.2.7.11, 1.2.7.3). Catalysed by 2-oxoglutarate/2-oxoacid ferredoxin oxidoreductase subunit alpha: korA; 2-oxoglutarate/2-oxoacid ferredoxin oxidoreductase subunit beta: korB.
9) 2-Oxoglutarate <=> Isocitrate. Isocitrate + NADP+ <=> 2-Oxoglutarate + CO2 + NADPH + H+ (R00267, EC 1.1.1.42). Catalysed by isocitrate dehydrogenase: icd (ENKNEFLB_01184).
10) Isocitrate <=> cis-Aconitate. Isocitrate <=> cis-Aconitate + H2O (R01900, EC 4.2.1.3). Catalysed by aconitate hydratase: acnA (ENKNEFLB_02580).
11) cis-Aconitate <=> Citrate. Citrate <=> cis-Aconitate + H2O (R01325, EC 4.2.1.3). Catalysed by aconitate hydratase: acnA.
12) Citrate <=> (3S)-Citryl-CoA. Reaction R01322. No gene is listed for this step.
13) (3S)-Citryl-CoA <=> Oxaloacetate + Acetyl-CoA. Reaction R00354. No gene is listed for this step.

[Reductive pentose phosphate cycle (Calvin cycle) (module M00165, partly present)]
1) CO2 + D-Ribulose 1,5-bisphosphate <=> 3-Phospho-D-glycerate. Reaction R00024. No gene is listed for this step.
2) 3-Phospho-D-glycerate <=> 3-Phospho-D-glyceroyl phosphate. ATP + 3-Phospho-D-glycerate <=> ADP + 3-Phospho-D-glyceroyl phosphate (R01512, EC 2.7.2.3). Catalysed by phosphoglycerate kinase: pgk (ENKNEFLB_02506).
3) 3-Phospho-D-glyceroyl phosphate <=> D-Glyceraldehyde 3-phosphate. D-Glyceraldehyde 3-phosphate + Orthophosphate + NAD+ <=> 3-Phospho-D-glyceroyl phosphate + NADH + H+ (R01061, EC 1.2.1.12). Catalysed by glyceraldehyde 3-phosphate dehydrogenase (phosphorylating): gapA (ENKNEFLB_02507).
4) D-Glyceraldehyde 3-phosphate <=> Glycerone phosphate (R01015, EC 5.3.1.1). Catalysed by triosephosphate isomerase (TIM): tpiA (ENKNEFLB_02505).
5) D-Glyceraldehyde 3-phosphate + Glycerone phosphate <=> D-Fructose 1,6-bisphosphate. D-Fructose 1,6-bisphosphate <=> Glycerone phosphate + D-Glyceraldehyde 3-phosphate (R01068, EC 4.1.2.13). Catalysed by fructose-bisphosphate aldolase, class II: fba (ENKNEFLB_00610).
6) D-Fructose 1,6-bisphosphate <=> D-Fructose 6-phosphate. D-Fructose 1,6-bisphosphate + H2O <=> D-Fructose 6-phosphate + Orthophosphate (R00762, EC 3.1.3.11). Catalysed by fructose-1,6-bisphosphatase II: glpX (ENKNEFLB_03713).
7) D-Fructose 6-phosphate + D-Glyceraldehyde 3-phosphate <=> D-Erythrose 4-phosphate + D-Xylulose 5-phosphate. Reaction R01067 (tkt), as in step 8 of module M00004.
8) D-Erythrose 4-phosphate + Glycerone phosphate <=> Sedoheptulose 1,7-bisphosphate. Sedoheptulose 1,7-bisphosphate <=> Glycerone phosphate + D-Erythrose 4-phosphate (R01829, EC 4.1.2.13). Catalysed by fructose-bisphosphate aldolase, class II: fba.
9) From the product of step 7: D-Erythrose 4-phosphate + D-Fructose 6-phosphate <=> Sedoheptulose 7-phosphate + D-Glyceraldehyde 3-phosphate. Reaction R08575 (tal), as in step 7 of module M00004.
10) From the product of step 8: Sedoheptulose 1,7-bisphosphate <=> Sedoheptulose 7-phosphate. Reaction R01845. No gene is listed for this step.
11) Sedoheptulose 7-phosphate + D-Glyceraldehyde 3-phosphate <=> D-Ribose 5-phosphate + D-Xylulose 5-phosphate. Reaction R01641 (tkt), as in step 6 of module M00004.
12) D-Ribose 5-phosphate <=> D-Ribulose 5-phosphate. Reaction R01056 (rpiB), as in step 5 of module M00004.
13) From the product of step 11: D-Xylulose 5-phosphate <=> D-Ribulose 5-phosphate. Reaction R01529 (rpe), as in step 4 of module M00004.
14) D-Ribulose 5-phosphate <=> D-Ribulose 1,5-bisphosphate. Reaction R01523. No gene is listed for this step.

[Ethylmalonyl pathway (module M00373, partly present)]
1) Acetyl-CoA <=> Acetoacetyl-CoA. 2 Acetyl-CoA <=> CoA + Acetoacetyl-CoA (R00238, EC 2.3.1.9). Catalysed by acetyl-CoA C-acetyltransferase: ENKNEFLB_01892, fadI (ENKNEFLB_02561), fadA_2 (ENKNEFLB_03401), fadA_3 (ENKNEFLB_04357).
2) Acetoacetyl-CoA <=> (R)-3-Hydroxybutanoyl-CoA. (R)-3-Hydroxybutanoyl-CoA + NADP+ <=> Acetoacetyl-CoA + NADPH + H+ (R01977, EC 1.1.1.36). Catalysed by acetoacetyl-CoA reductase: fabG_10 (ENKNEFLB_04004).
3) (R)-3-Hydroxybutanoyl-CoA <=> Crotonoyl-CoA. Reaction R03027. No gene is listed for this step.
4) Crotonoyl-CoA <=> (2S)-Ethylmalonyl-CoA. Reaction R09291. No gene is listed for this step.
5) (2S)-Ethylmalonyl-CoA <=> (2R)-Ethylmalonyl-CoA (R09979, EC 5.1.99.1). Catalysed by methylmalonyl-CoA/ethylmalonyl-CoA epimerase: ENKNEFLB_01891.
6) (2R)-Ethylmalonyl-CoA <=> (2S)-Methylsuccinyl-CoA (R09292, EC 5.4.99.63). Catalysed by ethylmalonyl-CoA mutase: mutB_2 (ENKNEFLB_01864).
7) (2S)-Methylsuccinyl-CoA <=> 2-Methylfumaryl-CoA. Reaction R09293. No gene is listed for this step.
8) 2-Methylfumaryl-CoA <=> L-erythro-3-Methylmalyl-CoA. Reaction R05076. No gene is listed for this step.
9) L-erythro-3-Methylmalyl-CoA <=> Propanoyl-CoA + Glyoxylate. Propanoyl-CoA + Glyoxylate <=> L-erythro-3-Methylmalyl-CoA (R00934, EC 4.1.3.24). Catalysed by malyl-CoA/(S)-citramalyl-CoA lyase: mcl (ENKNEFLB_04247).
10) Glyoxylate <=> L-Malyl-CoA. L-Malyl-CoA <=> Acetyl-CoA + Glyoxylate (R00473, EC 4.1.3.24). Catalysed by malyl-CoA/(S)-citramalyl-CoA lyase: mcl.
11) L-Malyl-CoA <=> (S)-Malate. Reaction R10612. No gene is listed for this step.
12) From the product of step 9: Propanoyl-CoA <=> (S)-Methylmalonyl-CoA. ATP + Propanoyl-CoA + HCO3- <=> ADP + Orthophosphate + (S)-Methylmalonyl-CoA (R01859, EC 6.4.1.3). Catalysed by acetyl-CoA/propionyl-CoA/long-chain acyl-CoA carboxylase, biotin carboxylase, biotin carboxyl carrier protein: accA1_1 (ENKNEFLB_00104), accC (ENKNEFLB_01232), cfiB_2 (ENKNEFLB_02132); acetyl-CoA/propionyl-CoA carboxylase carboxyl transferase subunit: accD6 (ENKNEFLB_02681); propionyl-CoA/long-chain acyl-CoA carboxylase carboxyl transferase subunit: accD5_1 (ENKNEFLB_01241); acyl-CoA carboxylase epsilon subunit: ENKNEFLB_01240.
13) (S)-Methylmalonyl-CoA <=> (R)-Methylmalonyl-CoA. (R)-Methylmalonyl-CoA <=> (S)-Methylmalonyl-CoA (R02765, EC 5.1.99.1). Catalysed by methylmalonyl-CoA/ethylmalonyl-CoA epimerase: ENKNEFLB_01891.
14) (R)-Methylmalonyl-CoA <=> Succinyl-CoA (R00833, EC 5.4.99.2). Catalysed by methylmalonyl-CoA mutase: mutA (ENKNEFLB_01197), mutB_1 (ENKNEFLB_01198).

[Formaldehyde assimilation, serine pathway (module M00346, partly present)]
1) Glycine <=> L-Serine. 5,10-Methylenetetrahydrofolate + Glycine + H2O <=> Tetrahydrofolate + L-Serine (R00945, EC 2.1.2.1). Catalysed by glycine hydroxymethyltransferase: glyA (ENKNEFLB_02910).
2) L-Serine <=> Hydroxypyruvate. L-Serine + Glyoxylate <=> Hydroxypyruvate + Glycine (R00588, EC 2.6.1.45). Catalysed by alanine-glyoxylate transaminase / serine-glyoxylate transaminase / serine-pyruvate transaminase: sgaA (ENKNEFLB_00245).
3) Hydroxypyruvate <=> D-Glycerate. Reaction R01388. No gene is listed for this step.
4) D-Glycerate <=> 2-Phospho-D-glycerate. D-Glycerate + ATP <=> 2-Phospho-D-glycerate + ADP (R08572, EC 2.7.1.165). Catalysed by glycerate 2-kinase: garK (ENKNEFLB_01494).
5) 2-Phospho-D-glycerate <=> Phosphoenolpyruvate. 2-Phospho-D-glycerate <=> Phosphoenolpyruvate + H2O (R00658, EC 4.2.1.11). Catalysed by enolase 1/2/3: eno (ENKNEFLB_03787).
6) Phosphoenolpyruvate <=> Oxaloacetate. Reaction R00345 (ppc), as in step 1 of module M00168.
7) Oxaloacetate <=> (S)-Malate. Reaction R00342 (mdh_1), as in step 2 of module M00168.
8) (S)-Malate <=> L-Malyl-CoA. Reaction R01256. No gene is listed for this step.
9) L-Malyl-CoA <=> Glyoxylate. Reaction R00473 (mcl), as in step 10 of module M00373.
10) Glyoxylate <=> Glycine. Reaction R00588 (sgaA), as in step 2 of module M00346.

[F420 biosynthesis, archaea (module M00378, partly present)]
1) 5-Amino-6-(1-D-ribitylamino)uracil <=> 5-Amino-5-(4-hydroxybenzyl)-6-(D-ribitylimino)-5,6-dihydrouracil. 5-Amino-6-(1-D-ribitylamino)uracil + L-Tyrosine + S-Adenosyl-L-methionine <=> 5-Amino-5-(4-hydroxybenzyl)-6-(D-ribitylimino)-5,6-dihydrouracil + Iminoglycine + L-Methionine + 5'-Deoxyadenosine (R12161, EC 2.5.1.147). Catalysed by FO synthase: fbiC (ENKNEFLB_01161).
2) 5-Amino-5-(4-hydroxybenzyl)-6-(D-ribitylimino)-5,6-dihydrouracil <=> 7,8-Didemethyl-8-hydroxy-5-deazariboflavin. 5-Amino-5-(4-hydroxybenzyl)-6-(D-ribitylimino)-5,6-dihydrouracil + S-Adenosyl-L-methionine <=> 7,8-Didemethyl-8-hydroxy-5-deazariboflavin + Ammonia + L-Methionine + 5'-Deoxyadenosine (R12162, EC 4.3.1.32). Catalysed by FO synthase: fbiC.
3) New starting compound: (2S)-2-Phospholactate <=> (2S)-Lactyl-2-diphospho-5'-guanosine. (2S)-2-Phospholactate + GTP <=> (2S)-Lactyl-2-diphospho-5'-guanosine + Diphosphate (R09397, EC 2.7.7.68). Catalysed by 2-phospho-L-lactate/phosphoenolpyruvate guanylyltransferase: cofC (ENKNEFLB_01346).
4) (2S)-Lactyl-2-diphospho-5'-guanosine + 7,8-Didemethyl-8-hydroxy-5-deazariboflavin <=> Coenzyme F420-0. 7,8-Didemethyl-8-hydroxy-5-deazariboflavin + (2S)-Lactyl-2-diphospho-5'-guanosine <=> Coenzyme F420-0 + GMP (R09398, EC 2.7.8.28). Catalysed by LPPG:FO 2-phospho-L-lactate transferase: cofD (ENKNEFLB_03314).
5) Coenzyme F420-0 <=> Coenzyme F420-1. Coenzyme F420-0 + GTP + L-Glutamate <=> Coenzyme F420-1 + GDP + Orthophosphate (R09399, EC 6.3.2.31). Catalysed by dehydro coenzyme F420 reductase / coenzyme F420-0:L-glutamate ligase / coenzyme F420-1:gamma-L-glutamate ligase: fbiB (ENKNEFLB_03315).
6) Coenzyme F420-1 <=> Coenzyme F420. Coenzyme F420-1 + GTP + L-Glutamate <=> Coenzyme F420 + GDP + Orthophosphate (R09400, EC 6.3.2.34). Catalysed by dehydro coenzyme F420 reductase / coenzyme F420-0:L-glutamate ligase / coenzyme F420-1:gamma-L-glutamate ligase: fbiB.

[Phenylacetate degradation, phenylaxetate => acetyl-CoA/succinyl-CoA (module M00878, partly present)]
1) Phenylacetic acid <=> Phenylacetyl-CoA. ATP + Phenylacetic acid + CoA <=> AMP + Diphosphate + Phenylacetyl-CoA (R02539, EC 6.2.1.30). Catalysed by phenylacetate-CoA ligase: paaK (ENKNEFLB_03446).
2) Phenylacetyl-CoA <=> 2-(1,2-Epoxy-1,2-dihydrophenyl)acetyl-CoA. Phenylacetyl-CoA + Oxygen + NADPH + H+ <=> 2-(1,2-Epoxy-1,2-dihydrophenyl)acetyl-CoA + H2O + NADP+ (R09838, EC 1.14.13.149). Catalysed by ring-1,2-phenylacetyl-CoA epoxidase subunit PaaA: paaA (ENKNEFLB_03443); ring-1,2-phenylacetyl-CoA epoxidase subunit PaaB: paaB (ENKNEFLB_03442); ring-1,2-phenylacetyl-CoA epoxidase subunit PaaC: paaC (ENKNEFLB_03441); ring-1,2-phenylacetyl-CoA epoxidase subunit PaaD: paaD (ENKNEFLB_03440); ring-1,2-phenylacetyl-CoA epoxidase subunit PaaE: paaE (ENKNEFLB_03439).
3) 2-(1,2-Epoxy-1,2-dihydrophenyl)acetyl-CoA <=> 2-Oxepin-2(3H)-ylideneacetyl-CoA (R09837, EC 5.3.3.18). Catalysed by 2-(1,2-epoxy-1,2-dihydrophenyl)acetyl-CoA isomerase: paaG_3 (ENKNEFLB_03650).
4) 2-Oxepin-2(3H)-ylideneacetyl-CoA <=> 3-Oxo-5,6-dehydrosuberyl-CoA semialdehyde. Reaction R09836. No gene is listed for this step.
5) 3-Oxo-5,6-dehydrosuberyl-CoA semialdehyde <=> 3-Oxo-5,6-dehydrosuberyl-CoA. Reaction R09820. No gene is listed for this step.
6) 3-Oxo-5,6-dehydrosuberyl-CoA <=> 5-Carboxy-2-pentenoyl-CoA. 3-Oxo-5,6-dehydrosuberyl-CoA + CoA <=> 5-Carboxy-2-pentenoyl-CoA + Acetyl-CoA (R09839, EC 2.3.1.223). Catalysed by 2-(1,2-epoxy-1,2-dihydrophenyl)acetyl-CoA isomerase: paaG_3.
7) 5-Carboxy-2-pentenoyl-CoA <=> (3S)-3-Hydroxyadipyl-CoA. 5-Carboxy-2-pentenoyl-CoA + H2O <=> (3S)-3-Hydroxyadipyl-CoA (R06942, EC 4.2.1.17). Catalysed by enoyl-CoA hydratase: echA8_2 (ENKNEFLB_01912); 3-hydroxyacyl-CoA dehydrogenase / enoyl-CoA hydratase / 3-hydroxybutyryl-CoA epimerase: fadJ (ENKNEFLB_04356).
8) (3S)-3-Hydroxyadipyl-CoA <=> 3-Oxoadipyl-CoA. (3S)-3-Hydroxyadipyl-CoA + NAD+ <=> 3-Oxoadipyl-CoA + NADH + H+ (R06941, EC 1.1.1.157, 1.1.1.35). Catalysed by 3-hydroxybutyryl-CoA dehydrogenase: hbd (ENKNEFLB_01871); 3-hydroxyacyl-CoA dehydrogenase / enoyl-CoA hydratase / 3-hydroxybutyryl-CoA epimerase: fadJ.
9) 3-Oxoadipyl-CoA <=> Succinyl-CoA. Reaction R00829. No gene is listed for this step.

[Assimilatory sulfate reduction, sulfate => H2S (module M00176, partly present)]
1) Sulfate <=> Adenylyl sulfate. ATP + Sulfate <=> Diphosphate + Adenylyl sulfate (R00529, EC 2.7.7.4). Catalysed by sulfate adenylyltransferase subunit 1: cysNC (ENKNEFLB_00799); sulfate adenylyltransferase subunit 2: cysD (ENKNEFLB_00800); sulfate adenylyltransferase: sat_cysC (ENKNEFLB_00807).
2) Adenylyl sulfate <=> 3'-Phosphoadenylyl sulfate. Reaction R00509. No gene is listed for this step.
3) 3'-Phosphoadenylyl sulfate <=> Sulfite. Thioredoxin + 3'-Phosphoadenylyl sulfate <=> Thioredoxin disulfide + Sulfite + Adenosine 3',5'-bisphosphate (R02021, EC 1.8.4.8). Catalysed by phosphoadenosine phosphosulfate reductase: cysH (ENKNEFLB_02913).
4) Sulfite <=> Hydrogen sulfide. Hydrogen sulfide + 6 Oxidized ferredoxin + 3 H2O <=> Sulfite + 6 Reduced ferredoxin + 6 H+ (R00859, EC 1.8.7.1). Catalysed by sulfite reductase (ferredoxin): sir_2 (ENKNEFLB_02911).

[Further reactions]
- Acetyl-CoA <=> Malonyl-CoA. ATP + Acetyl-CoA + HCO3- <=> ADP + Orthophosphate + Malonyl-CoA (R00742, EC 6.4.1.2). Catalysed by acetyl-CoA carboxylase biotin carboxyl carrier protein: ENKNEFLB_00138; acetyl-CoA/propionyl-CoA/long-chain acyl-CoA carboxylase, biotin carboxylase, biotin carboxyl carrier protein: accA1_1, accC, cfiB_2; acetyl-CoA/propionyl-CoA carboxylase carboxyl transferase subunit: accD6.
- 3-Hydroxypropionyl-CoA <=> Propenoyl-CoA. 3-Hydroxypropionyl-CoA <=> Propenoyl-CoA + H2O (R03045, EC 4.2.1.17). Catalysed by enoyl-CoA hydratase: echA8_2; 3-hydroxyacyl-CoA dehydrogenase / enoyl-CoA hydratase / 3-hydroxybutyryl-CoA epimerase: fadJ.
- (3S)-Citramalyl-CoA <=> Acetyl-CoA + Pyruvate (R00237, EC 4.1.3.25). Catalysed by malyl-CoA/(S)-citramalyl-CoA lyase: mcl.
- Crotonoyl-CoA <=> (S)-3-Hydroxybutanoyl-CoA. (S)-3-Hydroxybutanoyl-CoA <=> Crotonoyl-CoA + H2O (R03026, EC 4.2.1.17). Catalysed by enoyl-CoA hydratase: echA8_2; 3-hydroxyacyl-CoA dehydrogenase / enoyl-CoA hydratase / 3-hydroxybutyryl-CoA epimerase: fadJ.
- (S)-3-Hydroxybutanoyl-CoA <=> Acetoacetyl-CoA. (S)-3-Hydroxybutanoyl-CoA + NAD+ <=> Acetoacetyl-CoA + NADH + H+ (R01975, EC 1.1.1.35). Catalysed by 3-hydroxyacyl-CoA dehydrogenase / enoyl-CoA hydratase / 3-hydroxybutyryl-CoA epimerase: fadJ.
- Catechol <=> 2-Hydroxymuconate semialdehyde. Catechol + Oxygen <=> 2-Hydroxymuconate semialdehyde (R00816, EC 1.13.11.2). Catalysed by catechol 2,3-dioxygenase: catE (ENKNEFLB_03078).
- 4-Methylcatechol <=> 2-Hydroxy-5-methyl-cis,cis-muconic semialdehyde. 4-Methylcatechol + Oxygen <=> 2-Hydroxy-5-methyl-cis,cis-muconic semialdehyde (R05295, EC 1.13.11.2). Catalysed by catechol 2,3-dioxygenase: catE.
- Oxaloacetate + Acetyl-CoA <=> Citrate. Citrate + CoA <=> Acetyl-CoA + H2O + Oxaloacetate (R00351, EC 2.3.3.1). Catalysed by citrate synthase: aarA (ENKNEFLB_01100), citA (ENKNEFLB_04041).
- Isocitrate <=> Oxalosuccinate. Isocitrate + NADP+ <=> Oxalosuccinate + NADPH + H+ (R01899, EC 1.1.1.42). Catalysed by isocitrate dehydrogenase: icd.
- Oxalosuccinate <=> 2-Oxoglutarate. Oxalosuccinate <=> 2-Oxoglutarate + CO2 (R00268, EC 1.1.1.42). Catalysed by isocitrate dehydrogenase: icd.
- 2-Oxoglutarate <=> L-Glutamate. L-Glutamate + NADP+ + H2O <=> 2-Oxoglutarate + Ammonia + NADPH + H+ (R00248, EC 1.4.1.13). Catalysed by glutamate synthase (NADPH) large chain: gltB (ENKNEFLB_03166); glutamate synthase (NADPH) small chain: gltD_2 (ENKNEFLB_03165).
- 5-Aminopentanoate <=> 5-Oxopentanoate. 5-Aminopentanoate + 2-Oxoglutarate <=> 5-Oxopentanoate + L-Glutamate (R02274, EC 2.6.1.48). Catalysed by 4-aminobutyrate aminotransferase / (S)-3-amino-2-methylpropionate transaminase / 5-aminovalerate transaminase: gabT (ENKNEFLB_01443).
- 5-Oxopentanoate <=> Glutarate. 5-Oxopentanoate + NAD+ + H2O <=> Glutarate + NADH + H+ (R02401, EC 1.2.1.20). Catalysed by succinate-semialdehyde dehydrogenase / glutarate-semialdehyde dehydrogenase: sad_1 (ENKNEFLB_00518), gabD2 (ENKNEFLB_01138), sad_2 (ENKNEFLB_04380).
- Glutaryl-CoA <=> Crotonoyl-CoA. Glutaryl-CoA + Electron-transferring flavoprotein <=> Crotonoyl-CoA + Reduced electron-transferring flavoprotein + CO2 (R02488, EC 1.3.8.6). Catalysed by glutaryl-CoA dehydrogenase: mmgC_2 (ENKNEFLB_03512).
- L-Lysine <=> D-Lysine (R00460, EC 5.1.1.10). Catalysed by amino-acid racemase: ygeA (ENKNEFLB_00886).
- trans-Cinnamate <=> cis-3-(3-Carboxyethenyl)-3,5-cyclohexadiene-1,2-diol. trans-Cinnamate + Oxygen + NADH + H+ <=> cis-3-(3-Carboxyethenyl)-3,5-cyclohexadiene-1,2-diol + NAD+ (R06783, EC 1.14.12.19). Catalysed by 3-phenylpropionate/trans-cinnamate dioxygenase ferredoxin reductase component: camA (ENKNEFLB_03044); 3-phenylpropionate/trans-cinnamate dioxygenase ferredoxin component: carAc (ENKNEFLB_00861), andAb (ENKNEFLB_02489).
- p-Tolualdehyde <=> Toluate. p-Tolualdehyde + NADP+ + H2O <=> Toluate + NADPH + H+ (R05289, EC 1.2.1.28). Catalysed by benzaldehyde dehydrogenase (NAD): xylC (ENKNEFLB_04192).
- 2-Methylbenzaldehyde <=> o-Toluate. 2-Methylbenzaldehyde + NADP+ + H2O <=> o-Toluate + NADPH + H+ (R05663, EC 1.2.1.28). Catalysed by benzaldehyde dehydrogenase (NAD): xylC.
- 3-Methylbenzaldehyde <=> m-Methylbenzoate. 3-Methylbenzaldehyde + NADP+ + H2O <=> m-Methylbenzoate + NADPH + H+ (R05664, EC 1.2.1.28). Catalysed by benzaldehyde dehydrogenase (NAD): xylC.
- Acetate <=> Acetyl-CoA. ATP + Acetate + CoA <=> AMP + Diphosphate + Acetyl-CoA (R00235, EC 6.2.1.1). Catalysed by acetyl-CoA synthetase: acsA_1 (ENKNEFLB_00225), acsA_2 (ENKNEFLB_00400), acsA_3 (ENKNEFLB_02128).
- 10-Formyltetrahydrofolate <=> 5,10-Methenyltetrahydrofolate. 5,10-Methenyltetrahydrofolate + H2O <=> 10-Formyltetrahydrofolate + H+ (R01655, EC 3.5.4.9). Catalysed by methylenetetrahydrofolate dehydrogenase (NADP+) / methenyltetrahydrofolate cyclohydrolase: folD (ENKNEFLB_01181).
- 5,10-Methenyltetrahydrofolate <=> 5,10-Methylenetetrahydrofolate. 5,10-Methylenetetrahydrofolate + NADP+ <=> 5,10-Methenyltetrahydrofolate + NADPH (R01220, EC 1.5.1.5). Catalysed by methylenetetrahydrofolate dehydrogenase (NADP+) / methenyltetrahydrofolate cyclohydrolase: folD.
- 5,10-Methylenetetrahydrofolate <=> 5-Methyltetrahydrofolate. 5-Methyltetrahydrofolate + NAD+ <=> 5,10-Methylenetetrahydrofolate + NADH + H+ (R07168, EC 1.5.1.54). Catalysed by methylenetetrahydrofolate reductase (NADH): metF (ENKNEFLB_03231).
- L-Lysine <=> Cadaverine. L-Lysine <=> Cadaverine + CO2 (R00462, EC 4.1.1.18). Catalysed by lysine decarboxylase: ddc (ENKNEFLB_01323).
- (2R)-O-Phospho-3-sulfolactate <=> (2R)-3-Sulfolactate. (2R)-O-Phospho-3-sulfolactate + H2O <=> (2R)-3-Sulfolactate + Orthophosphate (R05789, EC 3.1.3.71). Catalysed by 2-phosphosulfolactate phosphatase: comB (ENKNEFLB_00083), ENKNEFLB_00084.
- (2R)-3-Sulfolactate <=> 3-Sulfopyruvate. (2R)-3-Sulfolactate + NAD+ <=> 3-Sulfopyruvate + NADH + H+ (R07136, EC 1.1.1.37). Catalysed by malate dehydrogenase: mdh_1.
- L-Aspartate <=> 4-Phospho-L-aspartate. ATP + L-Aspartate <=> ADP + 4-Phospho-L-aspartate (R00480, EC 2.7.2.4). Catalysed by aspartate kinase: ask (ENKNEFLB_00375).
- 4-Phospho-L-aspartate <=> L-Aspartate 4-semialdehyde. L-Aspartate 4-semialdehyde + Orthophosphate + NADP+ <=> 4-Phospho-L-aspartate + NADPH + H+ (R02291, EC 1.2.1.11). Catalysed by aspartate-semialdehyde dehydrogenase: asd (ENKNEFLB_00376).
- 3-Oxopropanoate <=> Acetyl-CoA. 3-Oxopropanoate + CoA + NAD+ <=> Acetyl-CoA + CO2 + NADH + H+ (R00705, EC 1.2.1.18, 1.2.1.27). Catalysed by malonate-semialdehyde dehydrogenase (acetylating) / methylmalonate-semialdehyde dehydrogenase: bauC (ENKNEFLB_00934).
- 3-Oxopropanoate <=> Acetyl-CoA. 3-Oxopropanoate + CoA + NADP+ <=> Acetyl-CoA + CO2 + NADPH + H+ (R00706, EC 1.2.1.18). Catalysed by malonate-semialdehyde dehydrogenase (acetylating) / methylmalonate-semialdehyde dehydrogenase: bauC.
- D-Fructose 6-phosphate <=> D-Fructose 1,6-bisphosphate. ATP + D-Fructose 6-phosphate <=> ADP + D-Fructose 1,6-bisphosphate (R00756, EC 2.7.1.11). Catalysed by ATP-dependent phosphofructokinase / diphosphate-dependent phosphofructokinase: pfp (ENKNEFLB_01540).
- 2-Oxo-2,3-dihydrofuran-5-acetate <=> 3-Oxoadipate. 2-Oxo-2,3-dihydrofuran-5-acetate + H2O <=> 3-Oxoadipate (R02991, EC 3.1.1.24). Catalysed by 3-oxoadipate enol-lactonase / 4-carboxymuconolactone decarboxylase: catD_1 (ENKNEFLB_00531).
- Benzaldehyde <=> Benzoate. Benzaldehyde + NAD+ + H2O <=> Benzoate + NADH + H+ (R01419, EC 1.2.1.28). Catalysed by benzaldehyde dehydrogenase (NAD): xylC.
- (Z)-But-2-ene-1,2,3-tricarboxylate <=> (2S,3R)-3-Hydroxybutane-1,2,3-tricarboxylate. (2S,3R)-3-Hydroxybutane-1,2,3-tricarboxylate <=> (Z)-But-2-ene-1,2,3-tricarboxylate + H2O (R04425, EC 4.2.1.99). Catalysed by aconitate hydratase A / 2-methylisocitrate dehydratase: acnA.
- Acetaldehyde <=> Acetate. Acetaldehyde + NAD+ + H2O <=> Acetate + NADH + H+ (R00710, EC 1.2.1.3). Catalysed by aldehyde dehydrogenase (NAD+): aldA (ENKNEFLB_01215).
- Glycolate <=> Glyoxylate. Glycolate + Oxygen <=> Glyoxylate + Hydrogen peroxide (R00475, EC 1.1.3.15). Catalysed by glycolate dehydrogenase FAD-linked subunit: ENKNEFLB_00871.
- Glycolate <=> Glyoxylate. Glycolate + Acceptor <=> Glyoxylate + Reduced acceptor (R00476, EC 1.1.99.14). Catalysed by glycolate dehydrogenase FAD-linked subunit: ENKNEFLB_00871.
- (S)-Malate <=> Glyoxylate. (S)-Malate + CoA <=> Acetyl-CoA + H2O + Glyoxylate (R00472, EC 2.3.3.9). Catalysed by malate synthase: glcB (ENKNEFLB_00873).
- Pyruvate <=> Phosphoenolpyruvate. ATP + Pyruvate <=> ADP + Phosphoenolpyruvate (R00200, EC 2.7.1.40). Catalysed by pyruvate kinase: pyk (ENKNEFLB_03163).
- Phosphoenolpyruvate <=> Enolpyruvoyl-2-diphospho-5'-guanosine. Phosphoenolpyruvate + GTP <=> Enolpyruvoyl-2-diphospho-5'-guanosine + Diphosphate (R12646, EC 2.7.7.105). Catalysed by 2-phospho-L-lactate/phosphoenolpyruvate guanylyltransferase: cofC.
- Enolpyruvoyl-2-diphospho-5'-guanosine + 7,8-Didemethyl-8-hydroxy-5-deazariboflavin <=> Dehydro coenzyme F420-0. Enolpyruvoyl-2-diphospho-5'-guanosine + 7,8-Didemethyl-8-hydroxy-5-deazariboflavin <=> GMP + Dehydro coenzyme F420-0 (R12648, EC 2.7.8.28). Catalysed by LPPG:FO 2-phospho-L-lactate transferase: cofD.
- Dehydro coenzyme F420-0 <=> Coenzyme F420-0. Coenzyme F420-0 + FMN <=> Dehydro coenzyme F420-0 + Reduced FMN (R12720, EC 1.3.8.17). Catalysed by dehydro coenzyme F420 reductase / coenzyme F420-0:L-glutamate ligase / coenzyme F420-1:gamma-L-glutamate ligase: fbiB.
- Pyruvate <=> Acetyl-CoA. Pyruvate + CoA + NAD+ <=> Acetyl-CoA + CO2 + NADH + H+ (R00209, EC 1.2.1.104). Catalysed by pyruvate dehydrogenase E1 component: aceE (ENKNEFLB_02674); dihydrolipoyl dehydrogenase: lpdC (ENKNEFLB_01225), pdhD (ENKNEFLB_02973); pyruvate dehydrogenase E2 component (dihydrolipoyllysine-residue acetyltransferase): aceF (ENKNEFLB_02974).
- Succinate semialdehyde <=> Succinate. Succinate semialdehyde + NAD+ + H2O <=> Succinate + NADH + H+ (R00713, EC 1.2.1.16). Catalysed by succinate-semialdehyde dehydrogenase / glutarate-semialdehyde dehydrogenase: sad_1, gabD2, sad_2.
- Succinate semialdehyde <=> Succinate. Succinate semialdehyde + NADP+ + H2O <=> Succinate + NADPH + H+ (R00714, EC 1.2.1.16, 1.2.1.79). Catalysed by succinate-semialdehyde dehydrogenase / glutarate-semialdehyde dehydrogenase: sad_1, gabD2, sad_2.
- (S)-3-Hydroxybutanoyl-CoA <=> Acetoacetyl-CoA. (S)-3-Hydroxybutanoyl-CoA + NADP+ <=> Acetoacetyl-CoA + NADPH + H+ (R01976, EC 1.1.1.157). Catalysed by 3-hydroxybutyryl-CoA dehydrogenase: hbd.
- Oxaloacetate <=> Phosphoenolpyruvate. GTP + Oxaloacetate <=> GDP + Phosphoenolpyruvate + CO2 (R00431, EC 4.1.1.32). Catalysed by phosphoenolpyruvate carboxykinase (GTP): pckG (ENKNEFLB_00144).
- Oxaloacetate <=> Phosphoenolpyruvate. ITP + Oxaloacetate <=> IDP + Phosphoenolpyruvate + CO2 (R00726, EC 4.1.1.32). Catalysed by phosphoenolpyruvate carboxykinase (GTP): pckG.
- L-Glutamate <=> L-Glutamine. 2 L-Glutamate + NADP+ <=> L-Glutamine + 2-Oxoglutarate + NADPH + H+ (R00114, EC 1.4.1.13). Catalysed by glutamate synthase (NADPH) large chain: gltB; glutamate synthase (NADPH) small chain: gltD_2.
- L-Glutamate <=> 2-Oxoglutarate. L-Glutamate + NAD+ + H2O <=> 2-Oxoglutarate + Ammonia + NADH + H+ (R00243, EC 1.4.1.2). Catalysed by glutamate dehydrogenase: gdh (ENKNEFLB_03633).
